A KEGG organism pathway
Organism: Chlamydia trachomatis E/SW3 (Prokaryotes > Bacteria > Chlamydiota > Chlamydia)
Genes are placed on KEGG's reference pathway by orthology. The organism may not use every step.

[Reactions]
  Sulfite => Hydrogen sulfide. Hydrogen sulfide + 3 NADP+ + 3 H2O <=> Sulfite + 3 NADPH + 3 H+ (R00858, EC 1.8.1.2). Catalysed by sulfite reductase (NADPH) flavoprotein alpha-component: ESW3_4431.

This pathway is Sulfur cycle - Chlamydia trachomatis E/SW3.
KEGG pathway ces01320
Class: Pathway map
